AGORA2 Streptococcus mutans M21: CoA synthesis
Organism: Streptococcus mutans M21
10 reactions and 10 genes.

1. 2 dehydropantoate formaldehyde lyase 3 methyl 2 oxobutanoate forming (2DHPL)
   2-Dehydropantoate ⇌ 3-methyl-2-oxobutanoate + formaldehyde  (cytosol)
   Genes: SMU62_RS00425

2. acyl-carrier protein synthase (ACPS1), EC 2.7.8.7
   apoprotein + CoA → acyl carrier protein + H+ + adenosine 3,5-bismonophosphate(4-)  (cytosol)
   Genes: SMU62_RS08200

3. 2 dehydropantoate 2 reductase (DPRr), EC 1.1.1.169
   2-Dehydropantoate + H+ + NADPH ⇌ NADP+ + (R)-Pantoate  (cytosol)
   Genes: ilvC or SMU62_RS07065

4. Pantothenate Kinase (PNTK), EC 2.7.1.33
   ATP + (R)-Pantothenate → D-4-Phosphopantothenate + ADP + H+  (cytosol)
   Genes: 857133.3.623_7.peg

5. Phosphopantothenate-Cysteine Ligase (PPNCL3), EC 6.3.2.-, 6.3.2.5
   D-4-Phosphopantothenate + ATP + L-cysteine → N-((R)-4-Phosphopantothenoyl)-L-cysteine + AMP + H+ + Diphosphate  (cytosol)
   Genes: SMU62_RS06590

6. Phosphopantothenoylcysteine Decarboxylase (PPCDC), EC 4.1.1.36
   N-((R)-4-Phosphopantothenoyl)-L-cysteine + H+ → CO2 + Pantetheine 4-phosphate  (cytosol)
   Genes: 857133.3.575.peg

7. Phosphopantetheine Adenylyltransferase (Ec 2.7.7.3) (PTPAT)
   ATP + H+ + Pantetheine 4-phosphate → Dephospho-CoA + Diphosphate  (cytosol)
   Genes: 857133.3.54_15.peg

8. Dephospho Coenzyme A Kinase (DPCOAK), EC 2.7.1.24
   ATP + Dephospho-CoA → ADP + CoA + H+  (cytosol)
   Genes: 857133.3.1436_12.peg

9. ATP:Pantothenate 4-Phosphotransferase (r0578), EC 2.7.1.33
   ATP + pantetheine ⇌ ADP + H+ + Pantetheine 4-phosphate  (cytosol)
   Genes: 857133.3.623_7.peg

10. (R)-4-Phosphopantothenate:L-Cysteine Ligase Ec:6.3.2.5 (r0671)
   D-4-Phosphopantothenate + CTP + L-cysteine → N-((R)-4-Phosphopantothenoyl)-L-cysteine + CMP + H+ + Diphosphate  (cytosol)
   Genes: 857133.3.574.peg

Genes: SMU62_RS00425, SMU62_RS08200, 857133.3.1436_12.peg, ilvC, SMU62_RS07065, 857133.3.623_7.peg, 857133.3.575.peg, SMU62_RS06590, 857133.3.54_15.peg, 857133.3.574.peg